Pathway: Metabolic pathways - Alteromonas sp. Mac1 (part 3 of 8)
KEGG pathway ale01100
Organism: Alteromonas sp. Mac1 (Prokaryotes > Bacteria > other Gammaproteobacteria > Alteromonas)
The steps and any description are KEGG's general ones. This genome's genes are matched to them by orthology.

UDP-MurNAc biosynthesis, Fru-6P => UDP-MurNAc (module M00995, complete in this genome)
4) N-Acetyl-alpha-D-glucosamine 1-phosphate <=> UDP-N-acetyl-alpha-D-glucosamine. UTP + N-Acetyl-alpha-D-glucosamine 1-phosphate <=> Diphosphate + UDP-N-acetyl-alpha-D-glucosamine (R00416, EC 2.7.7.23). Catalysed by bifunctional UDP-N-acetylglucosamine pyrophosphorylase / glucosamine-1-phosphate N-acetyltransferase: glmU.
5) UDP-N-acetyl-alpha-D-glucosamine <=> UDP-N-acetyl-3-(1-carboxyvinyl)-D-glucosamine. Phosphoenolpyruvate + UDP-N-acetyl-alpha-D-glucosamine <=> UDP-N-acetyl-3-(1-carboxyvinyl)-D-glucosamine + Orthophosphate (R00660, EC 2.5.1.7). Catalysed by UDP-N-acetylglucosamine 1-carboxyvinyltransferase: AV939_04215.
6) UDP-N-acetyl-3-(1-carboxyvinyl)-D-glucosamine <=> UDP-N-acetylmuramate. UDP-N-acetylmuramate + NAD+ <=> UDP-N-acetyl-3-(1-carboxyvinyl)-D-glucosamine + NADH + H+ (R03191, EC 1.3.1.98). Catalysed by UDP-N-acetylmuramate dehydrogenase: AV939_17385. Alternatively: UDP-N-acetylmuramate + NADP+ <=> UDP-N-acetyl-3-(1-carboxyvinyl)-D-glucosamine + NADPH + H+ (R03192, EC 1.3.1.98). Catalysed by UDP-N-acetylmuramate dehydrogenase: AV939_17385.

Tryptophan biosynthesis, chorismate => tryptophan (module M00023, complete in this genome)
1) Chorismate <=> Anthranilate. Chorismate + Ammonia <=> Anthranilate + Pyruvate + H2O (R00985, EC 4.1.3.27). Catalysed by anthranilate synthase component I: AV939_08310; anthranilate synthase component II: AV939_08315. Alternatively: Chorismate + L-Glutamine <=> Anthranilate + Pyruvate + L-Glutamate (R00986, EC 4.1.3.27). Catalysed by anthranilate synthase component I: AV939_08310; anthranilate synthase component II: AV939_08315.
2) Anthranilate <=> N-(5-Phospho-D-ribosyl)anthranilate. N-(5-Phospho-D-ribosyl)anthranilate + Diphosphate <=> Anthranilate + 5-Phospho-alpha-D-ribose 1-diphosphate (R01073, EC 2.4.2.18). Catalysed by anthranilate phosphoribosyltransferase: AV939_08320.
3) N-(5-Phospho-D-ribosyl)anthranilate <=> 1-(2-Carboxyphenylamino)-1-deoxy-D-ribulose 5-phosphate (R03509, EC 5.3.1.24). Catalysed by indole-3-glycerol phosphate synthase / phosphoribosylanthranilate isomerase: AV939_08325.
4) 1-(2-Carboxyphenylamino)-1-deoxy-D-ribulose 5-phosphate <=> Indoleglycerol phosphate. 1-(2-Carboxyphenylamino)-1-deoxy-D-ribulose 5-phosphate <=> Indoleglycerol phosphate + CO2 + H2O (R03508, EC 4.1.1.48). Catalysed by indole-3-glycerol phosphate synthase / phosphoribosylanthranilate isomerase: AV939_08325.
5) Indoleglycerol phosphate <=> L-Tryptophan. L-Serine + Indoleglycerol phosphate <=> L-Tryptophan + D-Glyceraldehyde 3-phosphate + H2O (R02722, EC 4.2.1.20). Catalysed by tryptophan synthase alpha chain: AV939_08335; tryptophan synthase beta chain: AV939_08330.

Glyoxylate cycle (module M00012, complete in this genome)
1) Acetyl-CoA + Oxaloacetate <=> Citrate. Reaction R00351 (gltA, AV939_15755), as in step 1 of module M00009.
2) Citrate <=> cis-Aconitate. Reaction R01325 (AV939_03925, AV939_03935, acnA), as in step 2 of module M00009.
3) cis-Aconitate <=> Isocitrate. Reaction R01900 (AV939_03925, AV939_03935, acnA), as in step 2 of module M00009.
4) Isocitrate <=> Glyoxylate. Isocitrate <=> Succinate + Glyoxylate (R00479, EC 4.1.3.1). Catalysed by isocitrate/methylisocitrate lyase: AV939_13705.
5) Acetyl-CoA + Glyoxylate <=> (S)-Malate. (S)-Malate + CoA <=> Acetyl-CoA + H2O + Glyoxylate (R00472, EC 2.3.3.9). Catalysed by malate synthase: AV939_13715.
6) (S)-Malate <=> Oxaloacetate. Reaction R00342 (AV939_17180), as in step 10 of module M00009.

Threonine biosynthesis, aspartate => homoserine => threonine (module M00018, complete in this genome)
1) L-Aspartate <=> 4-Phospho-L-aspartate. Reaction R00480 (AV939_03945, thrA), as in step 1 of module M00016.
2) 4-Phospho-L-aspartate <=> L-Aspartate 4-semialdehyde. Reaction R02291 (AV939_08665, AV939_12420), as in step 2 of module M00016.
3) L-Aspartate 4-semialdehyde <=> L-Homoserine. L-Homoserine + NAD+ <=> L-Aspartate 4-semialdehyde + NADH + H+ (R01773, EC 1.1.1.3). Catalysed by bifunctional aspartokinase / homoserine dehydrogenase 1: thrA. Alternatively: L-Homoserine + NADP+ <=> L-Aspartate 4-semialdehyde + NADPH + H+ (R01775, EC 1.1.1.3). Catalysed by bifunctional aspartokinase / homoserine dehydrogenase 1: thrA.
4) L-Homoserine <=> O-Phospho-L-homoserine. ATP + L-Homoserine <=> ADP + O-Phospho-L-homoserine (R01771, EC 2.7.1.39). Catalysed by homoserine kinase: AV939_15545.
5) O-Phospho-L-homoserine <=> L-Threonine. O-Phospho-L-homoserine + H2O <=> L-Threonine + Orthophosphate (R01466, EC 4.2.3.1). Catalysed by threonine synthase: AV939_15540.

Adenine ribonucleotide degradation, AMP => Urate (module M00958, complete in this genome)
1) AMP <=> IMP. Reaction R00181. No gene is listed for this step.
2) IMP <=> Inosine. IMP + H2O <=> Inosine + Orthophosphate (R01126, EC 3.1.3.5, 3.1.3.-). Catalysed by 5'/3'-nucleotidase: AV939_03085; GMP/IMP 5'-nucleotidase: AV939_19365.
3) From the substrate of step 1: AMP <=> Adenosine. AMP + H2O <=> Adenosine + Orthophosphate (R00183, EC 3.1.3.5). Catalysed by 5'/3'-nucleotidase: AV939_03085.
4) Adenosine <=> Inosine. Adenosine + H2O <=> Inosine + Ammonia (R01560, EC 3.5.4.4). Catalysed by adenosine deaminase: AV939_07675; purine-nucleoside/S-methyl-5'-thioadenosine phosphorylase / adenosine deaminase: AV939_12985.
5) Inosine <=> Hypoxanthine. Inosine + Orthophosphate <=> Hypoxanthine + alpha-D-Ribose 1-phosphate (R01863, EC 2.4.2.1). Catalysed by purine-nucleoside/S-methyl-5'-thioadenosine phosphorylase / adenosine deaminase: AV939_12985; purine/pyrimidine-nucleoside phosphorylase: AV939_06760.
6) Hypoxanthine <=> Xanthine. Hypoxanthine + NAD+ + H2O <=> Xanthine + NADH + H+ (R01768, EC 1.17.1.4). Catalysed by xanthine dehydrogenase YagR molybdenum-binding subunit: AV939_12310; xanthine dehydrogenase YagS FAD-binding subunit: AV939_12315; xanthine dehydrogenase small subunit: AV939_07740; xanthine dehydrogenase large subunit: AV939_07745; xanthine dehydrogenase YagT iron-sulfur-binding subunit: AV939_12320.
7) Xanthine <=> Urate. Xanthine + NAD+ + H2O <=> Urate + NADH + H+ (R02103, EC 1.17.1.4). Catalysed by xanthine dehydrogenase YagR molybdenum-binding subunit: AV939_12310; xanthine dehydrogenase YagS FAD-binding subunit: AV939_12315; xanthine dehydrogenase small subunit: AV939_07740; xanthine dehydrogenase large subunit: AV939_07745; xanthine dehydrogenase YagT iron-sulfur-binding subunit: AV939_12320.

Guanine ribonucleotide biosynthesis, IMP => GDP,GTP (module M00050, complete in this genome)
1) IMP <=> Xanthosine 5'-phosphate. IMP + NAD+ + H2O <=> Xanthosine 5'-phosphate + NADH + H+ (R01130, EC 1.1.1.205). Catalysed by IMP dehydrogenase: AV939_13470.
2) Xanthosine 5'-phosphate <=> GMP. ATP + Xanthosine 5'-phosphate + Ammonia <=> AMP + Diphosphate + GMP (R01230, EC 6.3.5.2). Catalysed by GMP synthase (glutamine-hydrolysing): guaA (AV939_13465). Alternatively: ATP + Xanthosine 5'-phosphate + L-Glutamine + H2O <=> AMP + Diphosphate + GMP + L-Glutamate (R01231, EC 6.3.5.2). Catalysed by GMP synthase (glutamine-hydrolysing): guaA.
3) GMP <=> GDP. ATP + GMP <=> ADP + GDP (R00332, EC 2.7.4.8). Catalysed by guanylate kinase: AV939_00830.
4) GDP <=> GTP. ATP + GDP <=> ADP + GTP (R00330, EC 2.7.4.6). Catalysed by nucleoside-diphosphate kinase: AV939_13525.

Pyrimidine ribonucleotide biosynthesis, UMP => UDP/UTP,CDP/CTP (module M00052, complete in this genome)
1) UMP <=> UDP. ATP + UMP <=> ADP + UDP (R00158, EC 2.7.4.22). Catalysed by uridylate kinase: AV939_05050.
2) UDP <=> UTP. ATP + UDP <=> ADP + UTP (R00156, EC 2.7.4.6). Catalysed by nucleoside-diphosphate kinase: AV939_13525.
3) UTP <=> CTP. ATP + UTP + Ammonia <=> ADP + Orthophosphate + CTP (R00571, EC 6.3.4.2). Catalysed by CTP synthase: pyrG (AV939_04760). Alternatively: ATP + UTP + L-Glutamine + H2O <=> ADP + Orthophosphate + CTP + L-Glutamate (R00573, EC 6.3.4.2). Catalysed by CTP synthase: pyrG.
4) CTP <=> CDP. ATP + CDP <=> ADP + CTP (R00570, EC 2.7.4.6). Catalysed by nucleoside-diphosphate kinase: AV939_13525.

Glucuronate degradation, glucuronate => pyruvate + glyceraldehyde-3P (module M00061, complete in this genome)
1) D-Glucuronate <=> D-Fructuronate (R01482, EC 5.3.1.12). Catalysed by glucuronate isomerase: AV939_11840.
2) D-Fructuronate <=> D-Mannonate. D-Mannonate + NAD+ <=> D-Fructuronate + NADH + H+ (R02454, EC 1.1.1.57). Catalysed by fructuronate reductase: AV939_11845.
3) D-Mannonate <=> 2-Dehydro-3-deoxy-D-gluconate. D-Mannonate <=> 2-Dehydro-3-deoxy-D-gluconate + H2O (R05606, EC 4.2.1.8). Catalysed by mannonate dehydratase: AV939_11930.
4) 2-Dehydro-3-deoxy-D-gluconate <=> 2-Dehydro-3-deoxy-6-phospho-D-gluconate. ATP + 2-Dehydro-3-deoxy-D-gluconate <=> ADP + 2-Dehydro-3-deoxy-6-phospho-D-gluconate (R01541, EC 2.7.1.45). Catalysed by 2-dehydro-3-deoxygluconokinase: AV939_11850, AV939_16650.
5) 2-Dehydro-3-deoxy-6-phospho-D-gluconate <=> Pyruvate + D-Glyceraldehyde 3-phosphate. 2-Dehydro-3-deoxy-6-phospho-D-gluconate <=> D-Glyceraldehyde 3-phosphate + Pyruvate (R05605, EC 4.1.2.14). Catalysed by 2-dehydro-3-deoxyphosphogluconate aldolase / (4S)-4-hydroxy-2-oxoglutarate aldolase: AV939_11685, AV939_16645.

NAD biosynthesis, aspartate => quinolinate => NAD (module M00115, complete in this genome)
1) L-Aspartate <=> Iminoaspartate. L-Aspartate + Oxygen <=> Iminoaspartate + Hydrogen peroxide (R00481, EC 1.4.3.16). Catalysed by L-aspartate oxidase: AV939_13195.
2) Iminoaspartate <=> Quinolinate. Quinolinate + 2 H2O + Orthophosphate <=> Iminoaspartate + Glycerone phosphate (R04292, EC 2.5.1.72). Catalysed by quinolinate synthase: AV939_08770.
3) Quinolinate <=> Nicotinate D-ribonucleotide. Nicotinate D-ribonucleotide + Diphosphate + CO2 <=> Quinolinate + 5-Phospho-alpha-D-ribose 1-diphosphate (R03348, EC 2.4.2.19). Catalysed by nicotinate-nucleotide pyrophosphorylase (carboxylating): AV939_15220.
4) Nicotinate D-ribonucleotide <=> Deamino-NAD+. ATP + Nicotinate D-ribonucleotide <=> Diphosphate + Deamino-NAD+ (R03005, EC 2.7.7.18). Catalysed by nicotinate-nucleotide adenylyltransferase: AV939_06575.
5) Deamino-NAD+ <=> NAD+. ATP + Deamino-NAD+ + Ammonia <=> AMP + Diphosphate + NAD+ (R00189, EC 6.3.1.5). Catalysed by NAD+ synthase: nadE (AV939_13230).

Coenzyme A biosynthesis, pantothenate => CoA (module M00120, complete in this genome)
1) Pantothenate <=> D-4'-Phosphopantothenate. ATP + Pantothenate <=> ADP + D-4'-Phosphopantothenate (R03018, EC 2.7.1.33). Catalysed by type III pantothenate kinase: AV939_17375.
2) D-4'-Phosphopantothenate <=> (R)-4'-Phosphopantothenoyl-L-cysteine. CTP + D-4'-Phosphopantothenate + L-Cysteine <=> CMP + Diphosphate + (R)-4'-Phosphopantothenoyl-L-cysteine (R04231, EC 6.3.2.5). Catalysed by phosphopantothenoylcysteine decarboxylase / phosphopantothenate---cysteine ligase: AV939_00240.
3) (R)-4'-Phosphopantothenoyl-L-cysteine <=> Pantetheine 4'-phosphate. (R)-4'-Phosphopantothenoyl-L-cysteine <=> Pantetheine 4'-phosphate + CO2 (R03269, EC 4.1.1.36). Catalysed by phosphopantothenoylcysteine decarboxylase / phosphopantothenate---cysteine ligase: AV939_00240.
4) Pantetheine 4'-phosphate <=> Dephospho-CoA. ATP + Pantetheine 4'-phosphate <=> Diphosphate + Dephospho-CoA (R03035, EC 2.7.7.3). Catalysed by pantetheine-phosphate adenylyltransferase: AV939_00300.
5) Dephospho-CoA <=> CoA. ATP + Dephospho-CoA <=> ADP + CoA (R00130, EC 2.7.1.24). Catalysed by dephospho-CoA kinase: coaE (AV939_15240).

Biotin biosynthesis, pimeloyl-ACP/CoA => biotin (module M00123, complete in this genome)
1) Pimeloyl-[acyl-carrier protein] <=> 8-Amino-7-oxononanoate. Pimeloyl-[acyl-carrier protein] + L-Alanine <=> 8-Amino-7-oxononanoate + Acyl-carrier protein + CO2 (R10124, EC 2.3.1.47). Catalysed by 8-amino-7-oxononanoate synthase: AV939_08520.
2) New starting compound: Pimeloyl-CoA <=> 8-Amino-7-oxononanoate. Pimeloyl-CoA + L-Alanine <=> 8-Amino-7-oxononanoate + CoA + CO2 (R03210, EC 2.3.1.47). Catalysed by 8-amino-7-oxononanoate synthase: AV939_08520.
3) 8-Amino-7-oxononanoate <=> 7,8-Diaminononanoate. S-Adenosyl-L-methionine + 8-Amino-7-oxononanoate <=> S-Adenosyl-4-methylthio-2-oxobutanoate + 7,8-Diaminononanoate (R03231, EC 2.6.1.62). Catalysed by adenosylmethionine---8-amino-7-oxononanoate aminotransferase: AV939_08530.
4) 7,8-Diaminononanoate <=> Dethiobiotin. ATP + 7,8-Diaminononanoate + CO2 <=> ADP + Orthophosphate + Dethiobiotin (R03182, EC 6.3.3.3). Catalysed by dethiobiotin synthetase: AV939_08510.
5) Dethiobiotin <=> Biotin. Dethiobiotin + Sulfur donor + 2 S-Adenosyl-L-methionine + 2 e- + 2 H+ <=> Biotin + 2 L-Methionine + 2 5'-Deoxyadenosine (R01078, EC 2.8.1.6). Catalysed by biotin synthase: AV939_08525.

Molybdenum cofactor biosynthesis, GTP => molybdenum cofactor (module M00880, complete in this genome)
1) GTP <=> (8S)-3',8-Cyclo-7,8-dihydroguanosine 5'-triphosphate. GTP + S-Adenosyl-L-methionine + Reduced acceptor <=> (8S)-3',8-Cyclo-7,8-dihydroguanosine 5'-triphosphate + 5'-Deoxyadenosine + L-Methionine + Acceptor (R09394, EC 4.1.99.22). Catalysed by GTP 3',8-cyclase: moaA (AV939_08465).
2) (8S)-3',8-Cyclo-7,8-dihydroguanosine 5'-triphosphate <=> Precursor Z. (8S)-3',8-Cyclo-7,8-dihydroguanosine 5'-triphosphate + H2O <=> Precursor Z + Diphosphate (R11372, EC 4.6.1.17). Catalysed by cyclic pyranopterin monophosphate synthase: moaC (AV939_02915).
3) Precursor Z <=> Molybdopterin. Precursor Z + 2 Thiocarboxy-[sulfur-carrier protein] <=> Molybdopterin + 2 Sulfur-carrier protein (R09395, EC 2.8.1.12). Catalysed by molybdopterin synthase catalytic subunit: AV939_02905.
4) Molybdopterin <=> Adenylated molybdopterin. ATP + Molybdopterin <=> Diphosphate + Adenylated molybdopterin (R09726, EC 2.7.7.75). Catalysed by molybdopterin adenylyltransferase: AV939_02920.
5) Adenylated molybdopterin <=> Molybdoenzyme molybdenum cofactor. Adenylated molybdopterin + Molybdate <=> Molybdoenzyme molybdenum cofactor + AMP + H2O (R09735, EC 2.10.1.1). Catalysed by molybdopterin molybdotransferase: AV939_06105.

Adenine ribonucleotide biosynthesis, IMP => ADP,ATP (module M00049, complete in this genome)
1) IMP <=> N6-(1,2-Dicarboxyethyl)-AMP. GTP + IMP + L-Aspartate <=> GDP + Orthophosphate + N6-(1,2-Dicarboxyethyl)-AMP (R01135, EC 6.3.4.4). Catalysed by adenylosuccinate synthase: AV939_02480.
2) N6-(1,2-Dicarboxyethyl)-AMP <=> AMP. N6-(1,2-Dicarboxyethyl)-AMP <=> Fumarate + AMP (R01083, EC 4.3.2.2). Catalysed by adenylosuccinate lyase: AV939_06730.
3) AMP <=> ADP. ATP + AMP <=> 2 ADP (R00127, EC 2.7.4.3). Catalysed by adenylate kinase: AV939_12850.
4) ADP <=> ATP. ATP + NDP <=> ADP + Nucleoside triphosphate (R00331, EC 2.7.4.6). Catalysed by nucleoside-diphosphate kinase: AV939_13525.

CMP-KDO biosynthesis, ribulose-5P => CMP-KDO (module M00063, complete in this genome)
1) D-Ribulose 5-phosphate <=> D-Arabinose 5-phosphate. D-Arabinose 5-phosphate <=> D-Ribulose 5-phosphate (R01530, EC 5.3.1.13). Catalysed by arabinose-5-phosphate isomerase: AV939_04175.
2) D-Arabinose 5-phosphate <=> 3-Deoxy-D-manno-octulosonate 8-phosphate. 3-Deoxy-D-manno-octulosonate 8-phosphate + Orthophosphate <=> Phosphoenolpyruvate + D-Arabinose 5-phosphate + H2O (R03254, EC 2.5.1.55). Catalysed by 2-dehydro-3-deoxyphosphooctonate aldolase (KDO 8-P synthase): AV939_07955.
3) 3-Deoxy-D-manno-octulosonate 8-phosphate <=> 3-Deoxy-D-manno-octulosonate. 3-Deoxy-D-manno-octulosonate 8-phosphate + H2O <=> 3-Deoxy-D-manno-octulosonate + Orthophosphate (R03350, EC 3.1.3.45). Catalysed by 3-deoxy-D-manno-octulosonate 8-phosphate phosphatase (KDO 8-P phosphatase): AV939_04170.
4) 3-Deoxy-D-manno-octulosonate <=> CMP-3-deoxy-D-manno-octulosonate. CTP + 3-Deoxy-D-manno-octulosonate <=> Diphosphate + CMP-3-deoxy-D-manno-octulosonate (R03351, EC 2.7.7.38). Catalysed by 3-deoxy-manno-octulosonate cytidylyltransferase (CMP-KDO synthetase): AV939_10705.

Assimilatory sulfate reduction, sulfate => H2S (module M00176, complete in this genome)
1) Sulfate <=> Adenylyl sulfate. ATP + Sulfate <=> Diphosphate + Adenylyl sulfate (R00529, EC 2.7.7.4). Catalysed by sulfate adenylyltransferase subunit 1: AV939_09145; sulfate adenylyltransferase subunit 2: AV939_09130.
2) Adenylyl sulfate <=> 3'-Phosphoadenylyl sulfate. ATP + Adenylyl sulfate <=> ADP + 3'-Phosphoadenylyl sulfate (R00509, EC 2.7.1.25). Catalysed by adenylylsulfate kinase: AV939_09135.
3) 3'-Phosphoadenylyl sulfate <=> Sulfite. Thioredoxin + 3'-Phosphoadenylyl sulfate <=> Thioredoxin disulfide + Sulfite + Adenosine 3',5'-bisphosphate (R02021, EC 1.8.4.8). Catalysed by phosphoadenosine phosphosulfate reductase: AV939_16835.
4) Sulfite <=> Hydrogen sulfide. Hydrogen sulfide + 3 NADP+ + 3 H2O <=> Sulfite + 3 NADPH + 3 H+ (R00858, EC 1.8.1.2). Catalysed by sulfite reductase (NADPH) flavoprotein alpha-component: AV939_16845, AV939_18080; sulfite reductase (NADPH) hemoprotein beta-component: AV939_16840.

Glycine cleavage system (module M00621, complete in this genome)
1) Glycine + Lipoylprotein <=> [Protein]-S8-aminomethyldihydrolipoyllysine + CO2 (R03425, EC 1.4.4.2). Catalysed by glycine cleavage system P protein (glycine dehydrogenase): AV939_15000.
2) [Protein]-S8-aminomethyldihydrolipoyllysine + Tetrahydrofolate <=> Dihydrolipoylprotein + 5,10-Methylenetetrahydrofolate + Ammonia (R04125, EC 2.1.2.10). Catalysed by glycine cleavage system T protein (aminomethyltransferase): gcvT (AV939_15010).
3) Dihydrolipoylprotein <=> Lipoylprotein. Dihydrolipoylprotein + NAD+ <=> Lipoylprotein + NADH + H+ (R03815, EC 1.8.1.4). Catalysed by dihydrolipoyl dehydrogenase: AV939_15185.
4) From the substrate of step 2: Glycine + Tetrahydrofolate <=> Ammonia + 5,10-Methylenetetrahydrofolate. Glycine + Tetrahydrofolate + NAD+ <=> 5,10-Methylenetetrahydrofolate + Ammonia + CO2 + NADH + H+ (R01221, EC 1.4.1.27). Catalysed by glycine cleavage system P protein (glycine dehydrogenase): AV939_15000; dihydrolipoyl dehydrogenase: AV939_15185; glycine cleavage system T protein (aminomethyltransferase): gcvT; glycine cleavage system H protein: AV939_15005.

Galactose degradation, Leloir pathway, galactose => alpha-D-glucose-1P (module M00632, complete in this genome)
1) D-Galactose <=> alpha-D-Galactose (R10619, EC 5.1.3.3). Catalysed by aldose 1-epimerase: AV939_01180.
2) alpha-D-Galactose <=> alpha-D-Galactose 1-phosphate. ATP + alpha-D-Galactose <=> ADP + alpha-D-Galactose 1-phosphate (R01092, EC 2.7.1.6). Catalysed by galactokinase: AV939_01190.
3) alpha-D-Galactose 1-phosphate + UDP-glucose <=> UDP-alpha-D-galactose + D-Glucose 1-phosphate. UDP-glucose + alpha-D-Galactose 1-phosphate <=> D-Glucose 1-phosphate + UDP-alpha-D-galactose (R00955, EC 2.7.7.12). Catalysed by UDPglucose--hexose-1-phosphate uridylyltransferase: AV939_01185.
4) UDP-alpha-D-galactose <=> UDP-glucose. UDP-glucose <=> UDP-alpha-D-galactose (R00291, EC 5.1.3.2). Catalysed by UDP-glucose 4-epimerase: AV939_04855.

Leucine biosynthesis, 2-oxoisovalerate => 2-oxoisocaproate (module M00432, complete in this genome)
1) 3-Methyl-2-oxobutanoic acid + Acetyl-CoA <=> alpha-Isopropylmalate. alpha-Isopropylmalate + CoA <=> Acetyl-CoA + 3-Methyl-2-oxobutanoic acid + H2O (R01213, EC 2.3.3.13). Catalysed by 2-isopropylmalate synthase: AV939_04735.
2) alpha-Isopropylmalate => (2R,3S)-3-Isopropylmalate. alpha-Isopropylmalate <=> 2-Isopropylmaleate + H2O (R03968, EC 4.2.1.33). Catalysed by 3-isopropylmalate/(R)-2-methylmalate dehydratase large subunit: AV939_04725, AV939_14585; 3-isopropylmalate/(R)-2-methylmalate dehydratase small subunit: leuD (AV939_04720), leuD (AV939_14580). Then: (2R,3S)-3-Isopropylmalate <=> 2-Isopropylmaleate + H2O (R04001, EC 4.2.1.33). Catalysed by 3-isopropylmalate/(R)-2-methylmalate dehydratase large subunit: AV939_04725, AV939_14585; 3-isopropylmalate/(R)-2-methylmalate dehydratase small subunit: leuD.
3) (2R,3S)-3-Isopropylmalate <=> 4-Methyl-2-oxopentanoate. (2R,3S)-3-Isopropylmalate + NAD+ <=> (2S)-2-Isopropyl-3-oxosuccinate + NADH + H+ (R04426, EC 1.1.1.85). Catalysed by 3-isopropylmalate dehydrogenase: AV939_04730. Then: 4-Methyl-2-oxopentanoate + CO2 <=> (2S)-2-Isopropyl-3-oxosuccinate (R01652). Non-enzymatic.

Fatty acid biosynthesis, initiation (module M00082, complete in this genome)
1) Acetyl-CoA <=> Malonyl-CoA. ATP + Acetyl-CoA + HCO3- <=> ADP + Orthophosphate + Malonyl-CoA (R00742, EC 6.4.1.2). Catalysed by acetyl-CoA carboxylase, biotin carboxylase subunit: AV939_19145; acetyl-CoA carboxylase carboxyl transferase subunit alpha: AV939_05115; acetyl-CoA carboxylase carboxyl transferase subunit beta: AV939_12405; acetyl-CoA carboxylase biotin carboxyl carrier protein: AV939_19140.
2) Malonyl-CoA <=> Malonyl-[acyl-carrier protein]. Malonyl-CoA + Acyl-carrier protein <=> CoA + Malonyl-[acyl-carrier protein] (R01626, EC 2.3.1.39). Catalysed by [acyl-carrier-protein] S-malonyltransferase: AV939_07015.
3) From the substrate of step 1: Acetyl-CoA <=> Acetyl-[acyl-carrier protein]. Reaction R01624. No gene is listed for this step.
4) Acetyl-[acyl-carrier protein] + Malonyl-[acyl-carrier protein] <=> Acetoacetyl-[acp]. Reaction R04355 (AV939_12440, AV939_07000), as in step 1 of module M00083.
* Alternative to steps 3-4: Acetyl-CoA + Malonyl-[acyl-carrier protein] <=> Acetoacetyl-[acp]. Acetyl-CoA + Malonyl-[acyl-carrier protein] <=> Acetoacetyl-[acp] + CoA + CO2 (R10707, EC 2.3.1.180). Catalysed by 3-oxoacyl-[acyl-carrier-protein] synthase III: AV939_07020.

dTDP-L-Rha biosynthesis, Glc-1P => dTDP-L-Rha (module M00793, complete in this genome)
1) D-Glucose 1-phosphate <=> dTDP-glucose. dTTP + D-Glucose 1-phosphate <=> Diphosphate + dTDP-glucose (R02328, EC 2.7.7.24). Catalysed by glucose-1-phosphate thymidylyltransferase: AV939_17475.
2) dTDP-glucose <=> dTDP-4-oxo-6-deoxy-D-glucose. dTDP-glucose <=> dTDP-4-oxo-6-deoxy-D-glucose + H2O (R06513, EC 4.2.1.46). Catalysed by dTDP-glucose 4,6-dehydratase: AV939_17460.
3) dTDP-4-oxo-6-deoxy-D-glucose <=> dTDP-4-dehydro-beta-L-rhamnose (R06514, EC 5.1.3.13). Catalysed by dTDP-4-dehydrorhamnose 3,5-epimerase: AV939_17470.
4) dTDP-4-dehydro-beta-L-rhamnose <=> dTDP-L-rhamnose. dTDP-L-rhamnose + NADP+ <=> dTDP-4-dehydro-beta-L-rhamnose + NADPH + H+ (R02777, EC 1.1.1.133). Catalysed by dTDP-4-dehydrorhamnose reductase: AV939_17465.

Glycogen biosynthesis, glucose-1P => glycogen/starch (module M00854, complete in this genome)
1) D-Glucose 1-phosphate <=> UDP-glucose. UTP + D-Glucose 1-phosphate <=> Diphosphate + UDP-glucose (R00289, EC 2.7.7.9). Catalysed by UTP--glucose-1-phosphate uridylyltransferase: AV939_04910.
2) UDP-glucose <=> Amylose. Reaction R00292. No gene is listed for this step.
3) From the substrate of step 1: D-Glucose 1-phosphate <=> ADP-glucose. ATP + D-Glucose 1-phosphate <=> Diphosphate + ADP-glucose (R00948, EC 2.7.7.27). Catalysed by glucose-1-phosphate adenylyltransferase: glgC (AV939_07340), AV939_14160.
4) ADP-glucose <=> Amylose. ADP-glucose + Amylose <=> ADP + Amylose (R02421, EC 2.4.1.21). Catalysed by starch synthase: AV939_01520.
5) Amylose <=> Starch (R02110, EC 2.4.1.18). Catalysed by 1,4-alpha-glucan branching enzyme: AV939_11665.

Lipoic acid biosynthesis, plants and bacteria, octanoyl-ACP => dihydrolipoyl-E2/H (module M00881, complete in this genome)
1) Octanoyl-[acp] <=> [Lipoyl-carrier protein E2]-N6-octanoyl-L-lysine. Octanoyl-[acp] + Lipoyl-carrier protein E2 <=> [Lipoyl-carrier protein E2]-N6-octanoyl-L-lysine + Acyl-carrier protein (R12427, EC 2.3.1.181). Catalysed by lipoyl(octanoyl) transferase: AV939_06615.
2) [Lipoyl-carrier protein E2]-N6-octanoyl-L-lysine <=> Enzyme N6-(dihydrolipoyl)lysine. [Lipoyl-carrier protein E2]-N6-octanoyl-L-lysine + [Fe-S] cluster scaffold protein carrying a [4Fe-4S]2+ cluster + 2 S-Adenosyl-L-methionine + 2 Reduced [2Fe-2S] ferredoxin + 8 H+ <=> Enzyme N6-(dihydrolipoyl)lysine + [Fe-S] cluster scaffold protein + 2 Hydrogen sulfide + 4 Fe2+ + 2 L-Methionine + 2 5'-Deoxyadenosine + 2 Oxidized [2Fe-2S] ferredoxin (R12423, EC 2.8.1.8). Catalysed by lipoyl synthase: AV939_06620.
3) From the substrate of step 1: Octanoyl-[acp] <=> [Glycine cleavage system H]-N6-octanoyl-L-lysine. Octanoyl-[acp] + Glycine cleavage system H <=> [Glycine cleavage system H]-N6-octanoyl-L-lysine + Acyl-carrier protein (R12428, EC 2.3.1.181). Catalysed by lipoyl(octanoyl) transferase: AV939_06615.
4) [Glycine cleavage system H]-N6-octanoyl-L-lysine <=> Dihydrolipoylprotein. [Glycine cleavage system H]-N6-octanoyl-L-lysine + [Fe-S] cluster scaffold protein carrying a [4Fe-4S]2+ cluster + 2 S-Adenosyl-L-methionine + 2 Reduced [2Fe-2S] ferredoxin + 8 H+ <=> Dihydrolipoylprotein + [Fe-S] cluster scaffold protein + 2 Hydrogen sulfide + 4 Fe2+ + 2 L-Methionine + 2 5'-Deoxyadenosine + 2 Oxidized [2Fe-2S] ferredoxin (R12424, EC 2.8.1.8). Catalysed by lipoyl synthase: AV939_06620.

Guanine ribonucleotide degradation, GMP => Urate (module M00959, complete in this genome)
1) GMP <=> Guanosine. GMP + H2O <=> Guanosine + Orthophosphate (R01227, EC 3.1.3.5, 3.1.3.-). Catalysed by 5'/3'-nucleotidase: AV939_03085; GMP/IMP 5'-nucleotidase: AV939_19365.
2) Guanosine <=> Guanine. Guanosine + Orthophosphate <=> Guanine + alpha-D-Ribose 1-phosphate (R02147, EC 2.4.2.1). Catalysed by purine-nucleoside/S-methyl-5'-thioadenosine phosphorylase / adenosine deaminase: AV939_12985; purine/pyrimidine-nucleoside phosphorylase: AV939_06760.
3) Guanine <=> Xanthine. Guanine + H2O <=> Xanthine + Ammonia (R01676, EC 3.5.4.3). Catalysed by guanine deaminase: AV939_07765.
4) Xanthine <=> Urate. Reaction R02103 (AV939_12310, AV939_12315, AV939_07740, AV939_07745, AV939_12320), as in step 7 of module M00958.

Serine biosynthesis, glycerate-3P => serine (module M00020, complete in this genome)
1) 3-Phospho-D-glycerate <=> 3-Phosphonooxypyruvate. 3-Phospho-D-glycerate + NAD+ <=> 3-Phosphonooxypyruvate + NADH + H+ (R01513, EC 1.1.1.95). Catalysed by D-3-phosphoglycerate dehydrogenase / 2-oxoglutarate reductase: AV939_15125.
2) 3-Phosphonooxypyruvate <=> O-Phospho-L-serine. O-Phospho-L-serine + 2-Oxoglutarate <=> 3-Phosphonooxypyruvate + L-Glutamate (R04173, EC 2.6.1.52). Catalysed by phosphoserine aminotransferase: AV939_05790.
3) O-Phospho-L-serine <=> L-Serine. O-Phospho-L-serine + H2O <=> L-Serine + Orthophosphate (R00582, EC 3.1.3.3). Catalysed by phosphoserine phosphatase: AV939_13135.

Proline biosynthesis, glutamate => proline (module M00015, complete in this genome)
1) L-Glutamate <=> L-Glutamyl 5-phosphate. ATP + L-Glutamate <=> ADP + L-Glutamyl 5-phosphate (R00239, EC 2.7.2.11). Catalysed by glutamate 5-kinase: AV939_06470, AV939_19685.
2) L-Glutamyl 5-phosphate <=> L-Glutamate 5-semialdehyde. L-Glutamate 5-semialdehyde + Orthophosphate + NADP+ <=> L-Glutamyl 5-phosphate + NADPH + H+ (R03313, EC 1.2.1.41). Catalysed by glutamate-5-semialdehyde dehydrogenase: AV939_06465.
3) L-Glutamate 5-semialdehyde <=> (S)-1-Pyrroline-5-carboxylate. L-Glutamate 5-semialdehyde <=> (S)-1-Pyrroline-5-carboxylate + H2O (R03314). Non-enzymatic.
4) (S)-1-Pyrroline-5-carboxylate <=> L-Proline. L-Proline + NADP+ <=> (S)-1-Pyrroline-5-carboxylate + NADPH + H+ (R01251, EC 1.5.1.2). Catalysed by pyrroline-5-carboxylate reductase: AV939_15475.

Betaine biosynthesis, choline => betaine (module M00555, complete in this genome)
1) Choline <=> Betaine aldehyde. Choline + Acceptor <=> Betaine aldehyde + Reduced acceptor (R01025, EC 1.1.99.1). Catalysed by choline dehydrogenase: AV939_10935.
2) Betaine aldehyde <=> Betaine. Betaine aldehyde + NAD+ + H2O <=> Betaine + NADH + 2 H+ (R02565, EC 1.2.1.8). Catalysed by betaine-aldehyde dehydrogenase: AV939_10940. Alternatively: Betaine aldehyde + NADP+ + H2O <=> Betaine + NADPH + 2 H+ (R02566, EC 1.2.1.8). Catalysed by betaine-aldehyde dehydrogenase: AV939_10940.

Phosphatidylethanolamine (PE) biosynthesis, PA => PS => PE (module M00093, complete in this genome)
1) Phosphatidate <=> CDP-diacylglycerol. CTP + Phosphatidate <=> Diphosphate + CDP-diacylglycerol (R01799, EC 2.7.7.41). Catalysed by phosphatidate cytidylyltransferase: AV939_05065.
2) CDP-diacylglycerol <=> Phosphatidylserine. CDP-diacylglycerol + L-Serine <=> CMP + Phosphatidylserine (R01800, EC 2.7.8.8). Catalysed by CDP-diacylglycerol---serine O-phosphatidyltransferase: AV939_12960.
3) Phosphatidylserine <=> Phosphatidylethanolamine. Phosphatidylserine <=> Phosphatidylethanolamine + CO2 (R02055, EC 4.1.1.65). Catalysed by phosphatidylserine decarboxylase: AV939_02300.

Cysteine biosynthesis, serine => cysteine (module M00021, complete in this genome)
1) L-Serine <=> O-Acetyl-L-serine. L-Serine + Acetyl-CoA <=> O-Acetyl-L-serine + CoA (R00586, EC 2.3.1.30). Catalysed by serine O-acetyltransferase: cysE (AV939_01060), AV939_07515, AV939_13575, AV939_13755.
2) O-Acetyl-L-serine + Hydrogen sulfide <=> L-Cysteine. O-Acetyl-L-serine + Hydrogen sulfide <=> L-Cysteine + Acetate (R00897, EC 2.5.1.47). Catalysed by cysteine synthase: AV939_06130, AV939_17720.

Glutathione biosynthesis, glutamate => glutathione (module M00118, complete in this genome)
1) L-Glutamate <=> gamma-L-Glutamyl-L-cysteine. ATP + L-Glutamate + L-Cysteine <=> ADP + Orthophosphate + gamma-L-Glutamyl-L-cysteine (R00894, EC 6.3.2.2). Catalysed by glutamate---cysteine ligase: AV939_09460.
2) gamma-L-Glutamyl-L-cysteine <=> Glutathione. ATP + gamma-L-Glutamyl-L-cysteine + Glycine <=> ADP + Orthophosphate + Glutathione (R00497, EC 6.3.2.3). Catalysed by glutathione synthase: AV939_15440.

Phosphate acetyltransferase-acetate kinase pathway, acetyl-CoA => acetate (module M00579, complete in this genome)
1) Acetyl-CoA <=> Acetyl phosphate. Acetyl-CoA + Orthophosphate <=> CoA + Acetyl phosphate (R00230, EC 2.3.1.8). Catalysed by phosphate acetyltransferase: AV939_08110.
2) Acetyl phosphate <=> Acetate. ATP + Acetate <=> ADP + Acetyl phosphate (R00315, EC 2.7.2.1). Catalysed by acetate kinase: AV939_08115.

Glycogen degradation, glycogen => glucose-6P (module M00855, complete in this genome)
1) Starch <=> D-Glucose 1-phosphate. Starch + Orthophosphate <=> Amylose + D-Glucose 1-phosphate (R02111, EC 2.4.1.1). Catalysed by glycogen phosphorylase: AV939_07880; 4-alpha-glucanotransferase: AV939_11670; pullulanase: AV939_10590.
2) D-Glucose 1-phosphate <=> D-Glucose 6-phosphate (R08639, EC 5.4.2.2). Catalysed by phosphoglucomutase: AV939_07885.

Proline degradation, proline => glutamate (module M00970, complete in this genome)
1) L-Proline <=> (S)-1-Pyrroline-5-carboxylate. L-Proline + Quinone <=> (S)-1-Pyrroline-5-carboxylate + Hydroquinone (R01253, EC 1.5.5.2). Catalysed by RHH-type transcriptional regulator, proline utilization regulon repressor / proline dehydrogenase / delta 1-pyrroline-5-carboxylate dehydrogenase: putA (AV939_03120).
2) (S)-1-Pyrroline-5-carboxylate <=> L-Glutamate 5-semialdehyde. L-Glutamate 5-semialdehyde <=> (S)-1-Pyrroline-5-carboxylate + H2O (R03314). Non-enzymatic.
3) L-Glutamate 5-semialdehyde <=> L-Glutamate. L-Glutamate 5-semialdehyde + NADP+ + H2O <=> L-Glutamate + NADPH + H+ (R13148, EC 1.2.1.88). Catalysed by RHH-type transcriptional regulator, proline utilization regulon repressor / proline dehydrogenase / delta 1-pyrroline-5-carboxylate dehydrogenase: putA.

UDP-GlcA/GalA biosynthesis, UDP-Glc => UDP-GlcA => UDP-GalA (module M00999, complete in this genome)
1) UDP-glucose <=> UDP-glucuronate. UDP-glucose + H2O + 2 NAD+ <=> UDP-glucuronate + 2 NADH + 2 H+ (R00286, EC 1.1.1.22). Catalysed by UDPglucose 6-dehydrogenase: AV939_17450.
2) UDP-glucuronate <=> UDP-D-galacturonate (R01385, EC 5.1.3.6). Catalysed by UDP-glucuronate 4-epimerase: AV939_13725.

Reductive pentose phosphate cycle (Calvin cycle) (module M00165, partly present)
1) CO2 + D-Ribulose 1,5-bisphosphate <=> 3-Phospho-D-glycerate. Reaction R00024. No gene is listed for this step.
2) 3-Phospho-D-glycerate <=> 3-Phospho-D-glyceroyl phosphate. Reaction R01512 (AV939_04335), as in step 7 of module M00001.
3) 3-Phospho-D-glyceroyl phosphate <=> D-Glyceraldehyde 3-phosphate. Reaction R01061 (AV939_11640, AV939_11675), as in step 6 of module M00001.
4) D-Glyceraldehyde 3-phosphate <=> Glycerone phosphate. Reaction R01015 (AV939_06520), as in step 5 of module M00001.
5) D-Glyceraldehyde 3-phosphate + Glycerone phosphate <=> D-Fructose 1,6-bisphosphate. Reaction R01068 (AV939_04340), as in step 4 of module M00001.
6) D-Fructose 1,6-bisphosphate <=> D-Fructose 6-phosphate. Reaction R00762 (AV939_01125), as in step 8 of module M00003.
7) D-Fructose 6-phosphate + D-Glyceraldehyde 3-phosphate <=> D-Erythrose 4-phosphate + D-Xylulose 5-phosphate. Reaction R01067 (AV939_04325), as in step 8 of module M00004.
8) D-Erythrose 4-phosphate + Glycerone phosphate <=> Sedoheptulose 1,7-bisphosphate. Sedoheptulose 1,7-bisphosphate <=> Glycerone phosphate + D-Erythrose 4-phosphate (R01829, EC 4.1.2.13). Catalysed by fructose-bisphosphate aldolase, class I: AV939_04340.
9) From the product of step 7: D-Erythrose 4-phosphate + D-Fructose 6-phosphate <=> Sedoheptulose 7-phosphate + D-Glyceraldehyde 3-phosphate. Reaction R08575 (AV939_15525), as in step 7 of module M00004.
10) From the product of step 8: Sedoheptulose 1,7-bisphosphate <=> Sedoheptulose 7-phosphate. Reaction R01845. No gene is listed for this step.
